One subsystem of Leptolyngbya_sp.O-77 (paromita98/RECONSTRUCTION-OF-GENOME-SCALE-METABOLIC-MODEL), a genome-scale metabolic model of an organism or community that the file does not name: 3 reactions and 6 genes.

1. dTTP:alpha-D-glucose-1-phosphate thymidylyltransferase, EC 2.7.7.24
   Glucose-1-phosphate + TTP <=> PPi + dTDPglucose  (cytosol)
   Genes: NZ_AP017367_1_1483647_1484717 or NZ_AP017367_1_4778615_4779688

2. dTDPglucose 4,6-hydro-lyase, EC 4.2.1.46
   dTDPglucose => H2O + dTDP-4-oxo-6-deoxy-D-glucose  (cytosol)
   Genes: NZ_AP017367_1_1484869_1485894 or NZ_AP017367_1_4779820_4780836

3. dTDP-4-dehydro-6-deoxy-D-glucose 3,5-epimerase, EC 5.1.3.13
   dTDP-4-oxo-6-deoxy-D-glucose <=> dTDP-4-oxo-L-rhamnose  (cytosol)
   Genes: NZ_AP017367_1_1482147_1482686 or NZ_AP017367_1_4777112_4777651

Subsystem: dTDP-sibirosamine biosynthesis